L_lactis_NZ9000 (DriesClose/Validation-PaRMMoSaHN): pyruvate fermentation to isobutanol (engineered)
Organism: an organism or community that the file does not name
36 reactions and 15 genes.

reaction | equation | compartment | EC | gene rule | PMID
rxn00543_c0: Ethanol:NAD+ oxidoreductase | NAD + Ethanol <=> H+ + NADH + Acetaldehyde | cytosol | 1.1.1.1 | KDHFCO_04990 or KDHFCO_12640 | -
rxn00763_c0: Glycerol:NAD+ oxidoreductase | NAD + Glycerol <=> H+ + NADH + D-Glyceraldehyde | cytosol | 1.1.1.1 | KDHFCO_01455 or KDHFCO_01865 or KDHFCO_04990 or KDHFCO_06540 or KDHFCO_10675 or KDHFCO_12640 | -
rxn01530_c0: Retinol:NAD+ oxidoreductase | NAD + Retinol <=> H+ + NADH + Retinal | cytosol | 1.1.1.1 | KDHFCO_00495 or KDHFCO_04990 or KDHFCO_12640 | -
rxn01710_c0: Propane-1,3-diol:NAD+ 1-oxidoreductase | H+ + NADH + Propanal <=> NAD + Optal | cytosol | 1.1.1.1 | KDHFCO_04990 or KDHFCO_12640 | -
rxn01902_c0: Phenylethylalcohol:NAD+ oxidoreductase | NAD + 2-phenylethanol <=> H+ + NADH + alpha-Tolualdehyde | cytosol | 1.1.1.1 | KDHFCO_04990 or KDHFCO_12640 | -
rxn02996_c0: 4-Hydroxyphenylethanol:NAD+ oxidoreductase | NAD + Tyrosol <=> H+ + NADH + 4-Hydroxyphenylacetaldehyde | cytosol | 1.1.1.1 | KDHFCO_04990 or KDHFCO_12640 | -
rxn03282_c0: rxn03282 | NAD + 5beta-Cholestane-3alpha,7alpha,26-triol <=> H+ + NADH + 3alpha,7alpha-Dihydroxy-5beta-cholestan-26-al | cytosol | 1.1.1.1 | KDHFCO_04990 or KDHFCO_12640 | -
rxn03333_c0: 3,4-Dihydroxyphenylethyleneglycol:NAD+ oxidoreductase | NAD + 3,4-Dihydroxyphenylethyleneglycol <=> H+ + NADH + 3,4-Dihydroxymandelaldehyde | cytosol | 1.1.1.1 | KDHFCO_04990 or KDHFCO_12640 | -
rxn03955_c0: 3-Methylbutanol:NAD(P) oxidoreductase | NAD + Isoamyl alcohol <=> H+ + NADH + 3-Methylbutanal | cytosol | 1.1.1.1 | KDHFCO_04990 or KDHFCO_12640 | -
rxn04726_c0: 1-hydroxymethylnaphthalene:NAD+ oxidoreductase | NAD + 1-Naphthalenemethanol <=> H+ + NADH + 1-Naphthaldehyde | cytosol | 1.1.1.1 | KDHFCO_04990 or KDHFCO_12640 | -
rxn04736_c0: (2-naphthyl)methanol:NAD+ oxidoreductase | NAD + (2-Naphthyl)methanol <=> H+ + NADH + 2-Naphthaldehyde | cytosol | 1.1.1.1 | KDHFCO_04990 or KDHFCO_12640 | -
rxn04908_c0: Trichloroethanol:NAD+ oxidoreductase | H+ + NADH + Chloral hydrate => H2O + NAD + Trichloroethanol | cytosol | 1.1.1.1 | KDHFCO_04990 or KDHFCO_12640 | -
rxn11809_c0: alcophosphamide:NAD+ oxidoreductase | H+ + NADH + Aldophosphamide <=> NAD + Alcophosphamide | cytosol | 1.1.1.1 | KDHFCO_04990 or KDHFCO_12640 | -
rxn11834_c0: 2-phenyl-1,3-propanediol monocarbamate:NAD+ oxidoreductase | NAD + 2-Phenyl-1,3-propanediol monocarbamate <=> H+ + NADH + 3-Carbamoyl-2-phenylpropionaldehyde | cytosol | 1.1.1.1 | KDHFCO_04990 or KDHFCO_12640 | -
rxn11838_c0: 4-hydroxy-5-phenyltetrahydro-1,3-oxazin-2-one:NAD+ oxidoreductase | NAD + 4-Hydroxy-5-phenyltetrahydro-1,3-oxazin-2-one <=> H+ + NADH + 5-Phenyl-1,3-oxazinane-2,4-dione | cytosol | 1.1.1.1 | KDHFCO_04990 or KDHFCO_12640 | -
rxn14054_c0: trans-3-Chloro-2-propene-1-ol:NAD+ oxidoreductase | NAD + trans-3-Chloro-2-propene-1-ol <=> H+ + NADH + 3-Chloroallyl aldehyde | cytosol | 1.1.1.1 | KDHFCO_04990 or KDHFCO_12640 | -
rxn14089_c0: cis-3-Chloro-2-propene-1-ol:NAD+ oxidoreductase | NAD + cis-3-Chloro-2-propene-1-ol <=> H+ + NADH + cis-3-Chloroallyl aldehyde | cytosol | 1.1.1.1 | KDHFCO_04990 or KDHFCO_12640 | -
rxn15466_c0: (R)-2,3-Dihydroxy-3-methylbutanoate:NADP+ oxidoreductase (isomerizing) | NADP + (2R)-2,3-dihydroxy-3-methylbutanoate <=> H+ + NADPH + (2S)-2-hydroxy-2-methyl-3-oxobutanoate | cytosol | 1.1.1.86, 1.1.1.89 | KDHFCO_06680 | -
rxn15491_c0: (S)-2-Acetolactate pyruvate-lyase (carboxylating) | TPP + (2S)-2-hydroxy-2-methyl-3-oxobutanoate <=> Pyruvate + 2-Hydroxyethyl-ThPP | cytosol | 2.2.1.6, 4.1.3.18 | KDHFCO_06685 and (KDHFCO_06690 or KDHFCO_06850 or KDHFCO_12040) | -
rxn00003_c0: pyruvate:pyruvate acetaldehydetransferase (decarboxylating) | H+ + 2 Pyruvate => CO2 + ALCTT | cytosol | 2.2.1.6, 4.1.3.18 | KDHFCO_06685 and (KDHFCO_06690 or KDHFCO_06850 or KDHFCO_12040) | -
rxn02185_c0: 2-Acetolactate pyruvate-lyase (carboxylating) | ALCTT + TPP <=> Pyruvate + 2-Hydroxyethyl-ThPP | cytosol | 2.2.1.6, 4.1.3.18 | KDHFCO_06685 and (KDHFCO_06690 or KDHFCO_06850 or KDHFCO_12040) | -
rxn00011_c0: pyruvate:thiamin diphosphate acetaldehydetransferase (decarboxylating) | H+ + Pyruvate + TPP => CO2 + 2-Hydroxyethyl-ThPP | cytosol | 2.2.1.6, 4.1.3.18 | KDHFCO_00395 and (KDHFCO_00400 or KDHFCO_06685) and (KDHFCO_06690 or KDHFCO_06850 or KDHFCO_12040) | -
rxn03194_c0: (S)-2-Aceto-2-hydroxybutanoate pyruvate-lyase (carboxylating) | 2-Hydroxyethyl-ThPP + 2-Oxobutyrate <=> TPP + 2-Aceto-2-hydroxybutanoate | cytosol | 2.2.1.6, 4.1.3.18 | KDHFCO_06685 and (KDHFCO_06690 or KDHFCO_06850 or KDHFCO_12040) | -
rxn03436_c0: (S)-2-Aceto-2-hydroxybutanoate:NADP+ oxidoreductase (isomerizing) | 2-Aceto-2-hydroxybutanoate <=> (R)-3-Hydroxy-3-methyl-2-oxopentanoate | cytosol | 1.1.1.86, 1.1.1.89 | KDHFCO_06680 | -
rxn03435_c0: (R)-2,3-Dihydroxy-3-methylpentanoate:NADP+ oxidoreductase (isomerizing) | NADP + 2,3-Dihydroxy-3-methylvalerate <=> H+ + NADPH + (R)-3-Hydroxy-3-methyl-2-oxopentanoate | cytosol | 1.1.1.86, 1.1.1.89 | KDHFCO_06680 | -
rxn08764_c0: ketol-acid reductoisomerase (2-Acetolactate) | H+ + NADPH + 2-Aceto-2-hydroxybutanoate <=> NADP + 2,3-Dihydroxy-3-methylvalerate | cytosol | 1.1.1.86, 1.1.1.89 | KDHFCO_06680 | -
rxn03437_c0: (R)-2,3-Dihydroxy-3-methylpentanoate hydro-lyase | 2,3-Dihydroxy-3-methylvalerate => H2O + 3MOP | cytosol | 4.2.1.9 | KDHFCO_06695 | -
rxn02748_c0: (3S)-3-Methyl-2-oxopentanoate carboxy-lyase | H+ + 3MOP => CO2 + 2-Methylbutanal | cytosol | 4.1.1.72 | - | -
rxn09889_c0: dihydroxy-acid dehydratase (2,3-dihydroxy-3-methylpentanoate) | 2,3-Dihydroxy-3-methylvalerate => H2O + (R)-2-Oxo-3-methylpentanoate | cytosol | 4.2.1.9 | KDHFCO_06695 | -
rxn08043_c0: pyruvate:2-oxobutanoate acetaldehydetransferase (decarboxylating) | H+ + Pyruvate + 2-Oxobutyrate => CO2 + 2-Aceto-2-hydroxybutanoate | cytosol | 2.2.1.6, 4.1.3.18 | KDHFCO_06685 and (KDHFCO_06690 or KDHFCO_06850 or KDHFCO_12040) | -
rxn15021_c0: pyruvate:pyruvate acetaldehydetransferase (decarboxylating) | H+ + 2 Pyruvate => CO2 + (2S)-2-hydroxy-2-methyl-3-oxobutanoate | cytosol | 2.2.1.6, 4.1.3.18 | KDHFCO_06685 and (KDHFCO_06690 or KDHFCO_06850 or KDHFCO_12040) | -
rxn15511_c0: (S)-2-Acetolactate methylmutase | (2S)-2-hydroxy-2-methyl-3-oxobutanoate <=> 2-Oxo-3-hydroxyisovalerate | cytosol | 1.1.1.86, 1.1.1.89 | KDHFCO_06680 | -
rxn03068_c0: (R)-2,3-Dihydroxy-3-methylbutanoate:NADP+ oxidoreductase (isomerizing) | NADP + 2,3-Dihydroxy-isovalerate <=> H+ + NADPH + 2-Oxo-3-hydroxyisovalerate | cytosol | 1.1.1.86, 1.1.1.89 | KDHFCO_06680 | -
rxn02186_c0: 2,3-Dihydroxy-3-methylbutanoate:NADP+ oxidoreductase (isomerizing) | H+ + ALCTT + NADPH => NADP + 2,3-Dihydroxy-isovalerate | cytosol | 1.1.1.86, 1.1.1.89 | KDHFCO_06680 | -
rxn00898_c0: 2,3-Dihydroxy-3-methylbutanoate hydro-lyase | 2,3-Dihydroxy-isovalerate => H2O + 3-Methyl-2-oxobutanoate | cytosol | 4.2.1.9 | KDHFCO_06695 | -
rxn15467_c0: (R)-2,3-Dihydroxy-3-methylbutanoate hydro-lyase | (2R)-2,3-dihydroxy-3-methylbutanoate => H2O + 3-Methyl-2-oxobutanoate | cytosol | 4.2.1.9 | KDHFCO_06695 | -